# One carbon pool by folate - Yersinia pestis El Dorado
KEGG pathway ypl00670
Organism: Yersinia pestis El Dorado (Prokaryotes > Bacteria > Enterobacteria > Yersinia)
Derived from the reference map by orthology, which does not show that the pathway is active here.
Class: Metabolism > Metabolism of cofactors and vitamins

Betaine biosynthesis, choline => betaine (module M00555, complete in this genome):
(1) Choline => Betaine aldehyde. Choline + Acceptor <=> Betaine aldehyde + Reduced acceptor (R01025, EC 1.1.99.1). Catalysed by choline dehydrogenase: betA (CH46_3967).
(2) Betaine aldehyde => Betaine. Betaine aldehyde + NAD+ + H2O <=> Betaine + NADH + 2 H+ (R02565, EC 1.2.1.8). Catalysed by betaine-aldehyde dehydrogenase: betB (CH46_3966). Alternatively: Betaine aldehyde + NADP+ + H2O <=> Betaine + NADPH + 2 H+ (R02566, EC 1.2.1.8). Catalysed by betaine-aldehyde dehydrogenase: betB.

C1-unit interconversion, prokaryotes (module M00140, partly present):
(1) Tetrahydrofolate <=> 5,10-Methylenetetrahydrofolate. 5,10-Methylenetetrahydrofolate + Glycine + H2O <=> Tetrahydrofolate + L-Serine (R00945, EC 2.1.2.1). Catalysed by glycine hydroxymethyltransferase: CH46_2196.
(2) 5,10-Methylenetetrahydrofolate <=> 5,10-Methenyltetrahydrofolate. 5,10-Methylenetetrahydrofolate + NADP+ <=> 5,10-Methenyltetrahydrofolate + NADPH (R01220, EC 1.5.1.5). Catalysed by methylenetetrahydrofolate dehydrogenase (NADP+) / methenyltetrahydrofolate cyclohydrolase: folD (CH46_2278).
(3) 5,10-Methenyltetrahydrofolate <=> 10-Formyltetrahydrofolate. 5,10-Methenyltetrahydrofolate + H2O <=> 10-Formyltetrahydrofolate + H+ (R01655, EC 3.5.4.9). Catalysed by methylenetetrahydrofolate dehydrogenase (NADP+) / methenyltetrahydrofolate cyclohydrolase: folD.
(4) 10-Formyltetrahydrofolate <=> Tetrahydrofolate. Reaction R00943. No gene is listed for this step.

Further reactions:
- L-Methionine => S-Adenosyl-L-methionine. Orthophosphate + Diphosphate + S-Adenosyl-L-methionine <=> ATP + L-Methionine + H2O (R00177, EC 2.5.1.6). Catalysed by S-adenosylmethionine synthetase: metK (CH46_4216).
- 5-Methyltetrahydrofolate <=> Tetrahydrofolate. 5-Methyltetrahydrofolate + L-Homocysteine <=> Tetrahydrofolate + L-Methionine (R00946, EC 2.1.1.13). Catalysed by 5-methyltetrahydrofolate--homocysteine methyltransferase: metH (CH46_1365).
- Tetrahydrofolate <=> 5,10-Methylenetetrahydrofolate. [Protein]-S8-aminomethyldihydrolipoyllysine + Tetrahydrofolate <=> Dihydrolipoylprotein + 5,10-Methylenetetrahydrofolate + Ammonia (R04125, EC 2.1.2.10). Catalysed by glycine cleavage system T protein (aminomethyltransferase): gcvT (CH46_11).
- 5,10-Methylenetetrahydrofolate <=> Dihydrofolate. dUMP + 5,10-Methylenetetrahydrofolate <=> Dihydrofolate + dTMP (R02101, EC 2.1.1.45). Catalysed by thymidylate synthase: thyA (CH46_132).
- Dihydrofolate <=> Tetrahydrofolate. Tetrahydrofolate + NAD+ <=> Dihydrofolate + NADH + H+ (R00936, EC 1.5.1.3). Catalysed by dihydrofolate reductase: folA (CH46_427).
- Dihydrofolate <=> Tetrahydrofolate. Tetrahydrofolate + NADP+ <=> Dihydrofolate + NADPH + H+ (R00939, EC 1.5.1.3). Catalysed by dihydrofolate reductase: folA.
- 5,10-Methylenetetrahydrofolate => 5-Methyltetrahydrofolate. 5-Methyltetrahydrofolate + NAD+ <=> 5,10-Methylenetetrahydrofolate + NADH + H+ (R07168, EC 1.5.1.54). Catalysed by methylenetetrahydrofolate reductase (NADH): CH46_624, metF (CH46_799).
- 5,10-Methenyltetrahydrofolate => Folinic acid. Folinic acid <=> 5,10-Methenyltetrahydrofolate + H2O (R02300, EC 2.1.2.10). Catalysed by glycine cleavage system T protein (aminomethyltransferase): gcvT.
- Folinic acid => 5,10-Methenyltetrahydrofolate. ATP + Folinic acid + H+ <=> ADP + Orthophosphate + 5,10-Methenyltetrahydrofolate (R02301, EC 6.3.3.2). Catalysed by 5-formyltetrahydrofolate cyclo-ligase: CH46_5.
- 5,10-Methenyltetrahydrofolate => Tetrahydrofolate. 5'-Phosphoribosylglycinamide + 5,10-Methenyltetrahydrofolate + H2O <=> 5'-Phosphoribosyl-N-formylglycinamide + Tetrahydrofolate (R04326, EC 2.1.2.2). Catalysed by phosphoribosylglycinamide formyltransferase 1: purN (CH46_2273).
- 10-Formyltetrahydrofolate => Tetrahydrofolate. 10-Formyltetrahydrofolate + H2O <=> Formate + Tetrahydrofolate (R00944, EC 3.5.1.10). Catalysed by formyltetrahydrofolate deformylase: purU (CH46_2941).
- 10-Formyltetrahydrofolate <=> Tetrahydrofolate. 10-Formyltetrahydrofolate + 5'-Phosphoribosylglycinamide <=> Tetrahydrofolate + 5'-Phosphoribosyl-N-formylglycinamide (R04325, EC 2.1.2.2). Catalysed by phosphoribosylglycinamide formyltransferase 1: purN.
- 10-Formyltetrahydrofolate <=> Tetrahydrofolate. 10-Formyltetrahydrofolate + 1-(5'-Phosphoribosyl)-5-amino-4-imidazolecarboxamide <=> Tetrahydrofolate + 1-(5'-Phosphoribosyl)-5-formamido-4-imidazolecarboxamide (R04560, EC 2.1.2.3). Catalysed by phosphoribosylaminoimidazolecarboxamide formyltransferase / IMP cyclohydrolase: purH (CH46_1348).
- Folate => Tetrahydrofolate. Tetrahydrofolate + 2 NAD+ <=> Folate + 2 NADH + 2 H+ (R00937, EC 1.5.1.3). Catalysed by dihydrofolate reductase: folA.
- Folate => Tetrahydrofolate. Tetrahydrofolate + 2 NADP+ <=> Folate + 2 NADPH + 2 H+ (R00940, EC 1.5.1.3). Catalysed by dihydrofolate reductase: folA.
- Folate <=> Dihydrofolate. Dihydrofolate + NAD+ <=> Folate + NADH + H+ (R02235, EC 1.5.1.3). Catalysed by dihydrofolate reductase: folA.
- Folate <=> Dihydrofolate. Dihydrofolate + NADP+ <=> Folate + NADPH + H+ (R02236, EC 1.5.1.3). Catalysed by dihydrofolate reductase: folA.

Other genes on the map:
- gcvP (CH46_13): glycine dehydrogenase [K00281; EC 1.4.4.2]
- CH46_1140: glucose inhibited division A family protein [K00382; EC 1.8.1.4]
- lpdA (CH46_1673): dihydrolipoyl dehydrogenase [K00382; EC 1.8.1.4]
- gcvH (CH46_12): glycine cleavage system H protein [K02437]

Modules complete in this genome:
- Tetrahydrofolate biosynthesis, GTP => THF (M00126)
- Betaine biosynthesis, choline => betaine (M00555)
- Glycine cleavage system (M00621)
